pentose phosphate pathway (oxidative branch) I in Phocaeicola vulgatus ATCC 8482
Subsystem of Generated by homology with MetaCyc database (JunGeng/Microbiota-D3), a genome-scale metabolic model of Phocaeicola vulgatus ATCC 8482. It holds 3 reactions and 4 genes.

reaction | equation | compartment | EC | gene rule | PMID
GLU6PDEHYDROG-RXN: glucose-6-phosphate dehydrogenase;glucose-6-phosphate 1-dehydrogenase;NADP+-dependent glucose-6-phosphate dehydrogenase | D-glucose-6-phosphate + NADP+ -> 6-phospho D-glucono-1,5-lactone + NADPH + H+ | system | 1.1.1.49 | zwf | -
6PGLUCONOLACT-RXN: 6-phosphogluconolactonase | 6-phospho D-glucono-1,5-lactone + H2O -> D-gluconate 6-phosphate + H+ | system | 3.1.1.31 | pgl or BVU_RS08660 | -
RXN-9952: 6-phosphogluconate dehydrogenase, decarboxylating;6-phosphogluconate dehydrogenase (decarboxylating) | D-gluconate 6-phosphate + NADP+ -> CO2 + NADPH + D-ribulose 5-phosphate | system | 1.1.1.44 | gnd | -